YK0002 (franciscozorrilla/melanie_screen_GEMs): Aromatic Compound degradation
Organism: an organism or community that the file does not name
6 reactions and 1 gene.
The model file names no subsystems; reactions are grouped by the subsystem or pathway that their identifiers have in BiGG, VMH, KEGG or MetaCyc, so a group may be only a fragment of its pathway.

- CoA + 4 H+ + O-Succinylbenzoyl-CoA <=> Succinyl-CoA + Benzoyl-CoA in the cytosol. Benzoylsuccinyl-CoA thiolase, no gene assigned.
- 4-Hydroxybenzoate + Succinyl-CoA <=> Succinate + 4 hydroxybenoyl CoA in the cytosol. Succinyl:4-hydroxybenzoate CoA transferase, no gene assigned.
- 6 H+ + 4 hydroxybenoyl CoA + Ferredoxin (reduced form 4:2) => H2O + Benzoyl-CoA + Ferredoxin (oxidized form 4:2) in the cytosol. 4-hydroxybenzoylCoA reducatse, no gene assigned.
- NAD+ + Benzyl alcohol <=> H+ + NADH + Benzaldehyde in the cytosol. Benzyl alcohol dehydrogenase (EC 1.1.1.90), encoded by NZ_CP030105_1_2167.
- H2O + NAD+ + Benzaldehyde => 2 H+ + NADH + Benzoate in the cytosol. Benzaldehyde dehydrogenase (EC 1.2.1.29), no gene assigned.
- ATP + CoA + 4 H+ + Benzoate => AMP + Diphosphate + Benzoyl-CoA in the cytosol. Benzoate CoA ligase (EC 6.2.1.25), no gene assigned.